# Homologous recombination - Actinomyces sp. oral taxon 897
KEGG pathway acto03440
Organism: Actinomyces sp. oral taxon 897 (Prokaryotes > Bacteria > Actinomycetota > Actinomyces)
Projected from a reference pathway through KEGG orthologs, so not all of it need apply to this organism.
Class: Genetic Information Processing > Replication and repair

Homologous recombination (HR) is essential for the accurate repair of DNA double-strand breaks (DSBs), potentially lethal lesions. HR takes place in the late S-G2 phase of the cell cycle and involves the generation of a single-stranded region of DNA, followed by strand invasion, formation of a Holliday junction, DNA synthesis using the intact strand as a template, branch migration and resolution. It is investigated that RecA/Rad51 family proteins play a central role. The breast cancer susceptibility protein Brca2 and the RecQ helicase BLM (Bloom syndrome mutated) are tumor suppressors that maintain genome integrity, at least in part, through HR.

Genes:
C3V41_09690: single-stranded DNA-binding protein [K03111]
C3V41_09390: DNA replication/repair protein RecF [K03629]
C3V41_02710: DNA repair protein RecO [K03584]
C3V41_07905: recombination protein RecR [K06187]
recA (C3V41_01630): recombinase RecA [K03553]
C3V41_04155: Holliday junction branch migration protein RuvA [K03550]
C3V41_04150: Holliday junction branch migration DNA helicase RuvB [K03551; EC 5.6.2.4]
C3V41_04160: crossover junction endodeoxyribonuclease RuvC [K01159; EC 3.1.21.10]
C3V41_04655: ATP-dependent DNA helicase RecG [K03655; EC 5.6.2.4]
C3V41_08970: AAA family ATPase [K03655; EC 5.6.2.4]
C3V41_09645: AAA family ATPase [K03655; EC 5.6.2.4]
C3V41_10950: AAA family ATPase [K03655; EC 5.6.2.4]
C3V41_01985: DNA polymerase III subunit alpha [K02337; EC 2.7.7.7]
C3V41_09385: DNA polymerase III subunit beta [K02338; EC 2.7.7.7]
C3V41_07900: DNA polymerase III subunit gamma/tau [K02343; EC 2.7.7.7]
holA (C3V41_04325): DNA polymerase III subunit delta [K02340; EC 2.7.7.7]
C3V41_08265: DNA polymerase III subunit delta' [K02341; EC 2.7.7.7]
C3V41_11175: DNA polymerase III subunit epsilon [K02342; EC 2.7.7.7]
C3V41_06430: DNA polymerase III subunit epsilon [K02342; EC 2.7.7.7]
C3V41_03530: primosomal protein [K04066; EC 5.6.2.4]
